One subsystem of AGORA2 Escherichia coli KTE203, a genome-scale metabolic model of Escherichia coli KTE203, version 2.01: 3 reactions and 2 genes.

1. 6, 7-Dihydropteridine Reductase, EC 1.5.1.34
   6,7-dihydrobiopterin + H+ + NADH → NAD+ + 5,6,7,8-tetrahydrobiopterin  (cytosol)
   Genes: A15G_RS13490
   MetaNetX MNXR97436

2. GTP Cyclohydrolase I, EC 3.5.4.16
   GTP + H2O → 7,8-dihydroneopterin 3-triphosphate(4-) + Formate + H+  (cytosol)
   Genes: 1181749.3.3440_1.peg
   Rhea 17476; KEGG R00424; MetaNetX MNXR100453

3. NADPH:6, 7-Dihydropteridine Oxidoreductase Ec:1.5.1.34
   6,7-dihydrobiopterin + H+ + NADPH → NADP+ + 5,6,7,8-tetrahydrobiopterin  (cytosol)
   Genes: A15G_RS13490
   MetaNetX MNXR105334

Genes: A15G_RS13490, 1181749.3.3440_1.peg

Subsystem: Tetrahydrobiopterin metabolism